# Biosynthesis of nucleotide sugars - Sphingosinithalassobacter sp. LHW66-3
KEGG pathway splw01250
Organism: Sphingosinithalassobacter sp. LHW66-3 (Prokaryotes > Bacteria > Alphaproteobacteria > Sphingosinithalassobacter)
Projected from a reference pathway through KEGG orthologs, so not all of it need apply to this organism.
Only part of this genome's gene assignments is listed here.
Class: Pathway map

Reactions
  alpha-D-Glucosamine 1-phosphate => N-Acetyl-alpha-D-glucosamine 1-phosphate. Acetyl-CoA + alpha-D-Glucosamine 1-phosphate <=> CoA + N-Acetyl-alpha-D-glucosamine 1-phosphate (R05332, EC 2.3.1.157). Catalysed by bifunctional UDP-N-acetylglucosamine pyrophosphorylase / glucosamine-1-phosphate N-acetyltransferase: glmU (ACQ450_15565).
  N-Acetyl-alpha-D-glucosamine 1-phosphate => UDP-N-acetyl-alpha-D-glucosamine. UTP + N-Acetyl-alpha-D-glucosamine 1-phosphate <=> Diphosphate + UDP-N-acetyl-alpha-D-glucosamine (R00416, EC 2.7.7.23). Catalysed by bifunctional UDP-N-acetylglucosamine pyrophosphorylase / glucosamine-1-phosphate N-acetyltransferase: glmU.
  UDP-N-acetyl-alpha-D-glucosamine => UDP-N-acetyl-3-(1-carboxyvinyl)-D-glucosamine. Phosphoenolpyruvate + UDP-N-acetyl-alpha-D-glucosamine <=> UDP-N-acetyl-3-(1-carboxyvinyl)-D-glucosamine + Orthophosphate (R00660, EC 2.5.1.7). Catalysed by UDP-N-acetylglucosamine 1-carboxyvinyltransferase: murA (ACQ450_08690).
  UDP-glucose <=> UDP-alpha-D-galactose (R00291, EC 5.1.3.2). Catalysed by UDP-glucose 4-epimerase: galE (ACQ450_12755).
